One subsystem of AGORA2 Ruminococcaceae nov ERR2221393, a genome-scale metabolic model of Ruminococcaceae nov ERR2221393, version 2.01: 12 reactions and 14 genes.

- S-Adenosyl-L-homocysteine + H2O <-> Adenosine + L-homocysteine in the cytosol. Adenosylhomocysteinase (EC 3.3.1.1), encoded by ERR2221393.contigs.RAST.CDS.2341. MetaNetX MNXR578.
- O-Acetyl-L-homoserine + Reduced thioredoxin + thiosulfate(2-) <-> Acetate + H+ + L-homocysteine + Sulfite + Oxidized thioredoxin in the cytosol. O-Acetyl-L-homoserine acetate-lyase (EC 2.5.1.49), encoded by ERR2221393.contigs.RAST.CDS.1222 or ERR2221393.contigs.RAST.CDS.2291. MetaNetX MNXR93985.
- O-Acetyl-L-serine + Reduced thioredoxin + thiosulfate(2-) <-> Acetate + L-cysteine + H+ + Sulfite + Oxidized thioredoxin in the cytosol. cysteine synthase (Thiosulfate) (EC 2.5.1.47), encoded by ERR2221393.contigs.RAST.CDS.2124 or ERR2221393.contigs.RAST.CDS.2352. MetaNetX MNXR82091.
- 5-Methyltetrahydrofolate + L-homocysteine <-> H+ + L-methionine + 5,6,7,8-Tetrahydrofolate in the cytosol. 5-MethyltetrahydrofolateL-homocysteine S-methyltransferase (EC 2.1.1.13), encoded by (ERR2221393.contigs.RAST.CDS.2460 or ERR2221393.contigs.RAST.CDS.1822) or ERR2221393.contigs.RAST.CDS.1823. MetaNetX MNXR3495.
- ATP + H2O + L-methionine -> S-Adenosyl-L-methionine + phosphate + Diphosphate in the cytosol. Methionine Adenosyltransferase (EC 2.5.1.6), encoded by ERR2221393.contigs.RAST.CDS.434 or ERR2221393.contigs.RAST.CDS.853. Rhea 21083; KEGG R00177; MetaNetX MNXR101407.
- S-Adenosyl-L-homocysteine + H2O <-> Adenine + S-Ribosyl-L-homocysteine in the cytosol. S-adenosylhomocysteine nucleosidase reversible (EC 3.2.2.9), encoded by ERR2221393.contigs.RAST.CDS.2433 and ERR2221393.contigs.RAST.CDS.2433. MetaNetX MNXR579.
- S-Ribosyl-L-homocysteine -> 4,5-dihydroxy-2,3-pentanedione + L-homocysteine in the cytosol. S-ribosylhomocysteine cleavage enzyme (EC 4.4.1.21), encoded by ERR2221393.contigs.RAST.CDS.2023. MetaNetX MNXR4623.
- O-Acetyl-L-homoserine + Hydrogen sulfide -> Acetate + H+ + L-homocysteine in the cytosol. O-acetylhomoserine (thiol)-lyase (EC 2.5.1.49), encoded by ERR2221393.contigs.RAST.CDS.2291 or ERR2221393.contigs.RAST.CDS.1222. MetaNetX MNXR30666.
- L-homoserine + Succinyl-CoA -> CoA + O-Succinyl-L-homoserine in the cytosol. homoserine O-succinyltransferase (EC 2.3.1.46), encoded by ERR2221393.contigs.RAST.CDS.252. MetaNetX MNXR3051.
- Hydrogen sulfide + O-Succinyl-L-homoserine -> H+ + L-homocysteine + Succinate in the cytosol. O-succinylhomoserine lyase (H2S), irreversible (EC 4.2.99.9), encoded by ERR2221393.contigs.RAST.CDS.1222 or ERR2221393.contigs.RAST.CDS.2291. MetaNetX MNXR32404.
- Acetyl-CoA + L-serine -> O-Acetyl-L-serine + CoA in the cytosol. Serine acetyltransferase (EC 2.3.1.30), encoded by ERR2221393.contigs.RAST.CDS.144. MetaNetX MNXR4808.
- O-Acetyl-L-serine + Hydrogen sulfide -> Acetate + L-cysteine + H+ in the cytosol. cysteine synthase (EC 2.5.1.47), encoded by ERR2221393.contigs.RAST.CDS.2124 or ERR2221393.contigs.RAST.CDS.2352. MetaNetX MNXR30965.

Subsystem: Methionine and cysteine metabolism